KBase model GCF_000331735.1: Purine metabolism
Organism: Myxococcus stipitatus DSM 14675
55 reactions and 79 genes.
The model file names no subsystems; reactions are grouped by the subsystem or pathway that their identifiers have in BiGG, VMH, KEGG or MetaCyc, so a group may be only a fragment of its pathway.

reaction | equation | compartment | EC | gene rule | PMID
rxn00242_c0: guanosine-3',5'-bis(diphosphate) 3'-diphosphohydrolase | H2O + Guanosine 3',5'-bis(diphosphate) -> PPi + GDP | cytosol | 3.1.7.2 | MYSTI_RS23515 and MYSTI_RS06880 | -
rxn00097_c0: ATP:AMP phosphotransferase | ATP + AMP + H+ <-> 2 ADP | cytosol | 2.7.4.3 | MYSTI_RS22890 | -
rxn02938_c0: 1-(5-Phospho-D-ribosyl)-5-amino-4-imidazolecarboxylate carboxy-lyase | H+ + 5'-Phosphoribosyl-4-carboxy-5-aminoimidazole -> CO2 + AIR | cytosol | 4.1.1.21 | (MYSTI_RS14420 and MYSTI_RS14415) or MYSTI_RS14415 or MYSTI_RS14420 | -
rxn02937_c0: 2-(Formamido)-N1-(5-phosphoribosyl)acetamidine cyclo-ligase (ADP-forming) | ATP + 5'-Phosphoribosylformylglycinamidine <-> ADP + Phosphate + H+ + AIR | cytosol | 6.3.3.1 | MYSTI_RS15360 | -
rxn04457_c0: rxn04457 | 5-Hydroxy-2-oxo-4-ureido-2,5-dihydro-1H-imidazole-5-carboxylate -> CO2 + (R)-Allantoin | cytosol | - | - | -
rxn00790_c0: 5-phosphoribosylamine:diphosphate phospho-alpha-D-ribosyltransferase (glutamate-amidating) | H2O + L-Glutamine + PRPP -> PPi + L-Glutamate + H+ + 5-Phosphoribosylamine | cytosol | 2.4.2.14 | MYSTI_RS05705 | -
rxn02895_c0: 5-Phospho-D-ribosylamine:glycine ligase (ADP-forming) | ATP + Glycine + 5-Phosphoribosylamine -> ADP + Phosphate + H+ + GAR | cytosol | 6.3.4.13 | MYSTI_RS16745 | -
rxn03004_c0: 10-Formyltetrahydrofolate:5'-phosphoribosylglycinamide formyltransferase | 10-Formyltetrahydrofolate + GAR <-> H+ + Tetrahydrofolate + N-Formyl-GAR | cytosol | 2.1.2.2 | MYSTI_RS15355 | -
rxn03137_c0: 10-Formyltetrahydrofolate:5'-phosphoribosyl-5-amino-4-imidazolecarboxamide formyltransferase | 10-Formyltetrahydrofolate + AICAR <-> Tetrahydrofolate + FAICAR | cytosol | 2.1.2.3 | MYSTI_RS16735 | -
rxn00832_c0: IMP 1,2-hydrolase (decyclizing) | H2O + IMP <-> FAICAR | cytosol | 2.1.2.3, 3.5.4.10 | MYSTI_RS16735 | -
rxn03084_c0: 5'-Phosphoribosylformylglycinamide:L-glutamine amido-ligase (ADP-forming) | H2O + ATP + L-Glutamine + N-Formyl-GAR -> ADP + Phosphate + L-Glutamate + H+ + 5'-Phosphoribosylformylglycinamidine | cytosol | 6.3.5.3 | MYSTI_RS13400 | -
rxn00237_c0: ATP:GDP phosphotransferase | ATP + GDP <-> ADP + GTP | cytosol | 2.7.4.6 | MYSTI_RS21940 | -
rxn00132_c0: Adenosine 5'-monophosphate phosphohydrolase | H2O + AMP <-> Phosphate + Adenosine | cytosol | 3.1.3.5 | MYSTI_RS30475 and MYSTI_RS29220 and MYSTI_RS29395 and MYSTI_RS34905 and MYSTI_RS28360 and MYSTI_RS27970 and MYSTI_RS03810 and MYSTI_RS24125 and MYSTI_RS29035 and MYSTI_RS14100 | -
rxn01138_c0: Adenosine:phosphate alpha-D-ribosyltransferase | Phosphate + Adenosine <-> Adenine + Ribose 1-phosphate | cytosol | 2.4.2.1 | MYSTI_RS13080 and MYSTI_RS15350 | -
rxn00139_c0: AMP:diphosphate phospho-D-ribosyltransferase | PRPP + Adenine -> PPi + AMP + H+ | cytosol | 2.4.2.7, 2.4.2.8 | MYSTI_RS29360 | -
rxn01859_c0: Deoxyadenosine:orthophosphate ribosyltransferase | Phosphate + Deoxyadenosine <-> Adenine + deoxyribose-1-phosphate | cytosol | 2.4.2.1 | MYSTI_RS13080 and MYSTI_RS15350 | -
rxn01446_c0: Deoxyguanosine:orthophosphate ribosyltransferase | Phosphate + Deoxyguanosine <-> Guanine + deoxyribose-1-phosphate | cytosol | 2.4.2.1, 2.4.2.4 | MYSTI_RS13080 and MYSTI_RS15350 | -
rxn01548_c0: guanosine:phosphate alpha-D-ribosyltransferase | Phosphate + Guanosine <-> Guanine + Ribose 1-phosphate | cytosol | 2.4.2.1, 2.4.2.15 | MYSTI_RS13080 and MYSTI_RS15350 | -
rxn00915_c0: GMP:diphosphate 5-phospho-alpha-D-ribosyltransferase | PRPP + Guanine -> PPi + H+ + GMP | cytosol | 2.4.2.22, 2.4.2.7, 2.4.2.8 | MYSTI_RS27555 | -
rxn00913_c0: Guanosine 5'-monophosphate phosphohydrolase | H2O + GMP -> Phosphate + Guanosine | cytosol | 3.1.3.5 | MYSTI_RS30475 and MYSTI_RS29395 and MYSTI_RS29220 and MYSTI_RS34905 and MYSTI_RS28360 and MYSTI_RS27970 and MYSTI_RS24125 and MYSTI_RS03810 and MYSTI_RS29035 and MYSTI_RS14100 | -
rxn00239_c0: ATP:GMP phosphotransferase | ATP + H+ + GMP <-> ADP + GDP | cytosol | 2.7.4.8 | MYSTI_RS25590 | -
rxn01358_c0: inosine:phosphate alpha-D-ribosyltransferase | Phosphate + Inosine <-> HYXN + Ribose 1-phosphate | cytosol | 2.4.2.1, 2.4.2.15 | MYSTI_RS13080 and MYSTI_RS15350 | -
rxn00836_c0: IMP:diphosphate phospho-D-ribosyltransferase | PRPP + HYXN -> PPi + H+ + IMP | cytosol | 2.4.2.8 | MYSTI_RS27555 | -
rxn00838_c0: IMP:L-aspartate ligase (GDP-forming) | GTP + L-Aspartate + IMP -> Phosphate + GDP + 2 H+ + Adenylosuccinate | cytosol | 6.3.4.4 | MYSTI_RS14875 | -
rxn00800_c0: N6-(1,2-dicarboxyethyl)AMP AMP-lyase (fumarate-forming) | Adenylosuccinate <-> AMP + Fumarate | cytosol | 4.3.2.2 | MYSTI_RS11690 | -
rxn03136_c0: 1-(5'-Phosphoribosyl)-5-amino-4-(N-succinocarboxamide)-imidazole AMP-lyase | SAICAR <-> H+ + Fumarate + AICAR | cytosol | 4.3.2.2 | MYSTI_RS11690 | -
rxn00831_c0: Inosine 5'-monophosphate phosphohydrolase | H2O + IMP -> Phosphate + Inosine | cytosol | 3.1.3.5, 3.1.3.99 | MYSTI_RS30475 and MYSTI_RS29220 and MYSTI_RS29395 and MYSTI_RS34905 and MYSTI_RS28360 and MYSTI_RS27970 and MYSTI_RS03810 and MYSTI_RS24125 and MYSTI_RS29035 and MYSTI_RS14100 | -
rxn00834_c0: IMP:NAD+ oxidoreductase | H2O + NAD + IMP <-> NADH + H+ + XMP | cytosol | 1.1.1.205 | MYSTI_RS34805 and MYSTI_RS20525 | -
rxn00917_c0: Xanthosine-5'-phosphate:L-glutamine amido-ligase (AMP-forming) | H2O + ATP + L-Glutamine + XMP -> PPi + AMP + L-Glutamate + 3 H+ + GMP | cytosol | 6.3.5.2 | MYSTI_RS20535 | -
rxn01961_c0: Xanthosine 5'-phosphate phosphohydrolase | H2O + XMP -> Phosphate + Xanthosine | cytosol | 3.1.3.5 | MYSTI_RS30475 and MYSTI_RS29395 and MYSTI_RS29220 and MYSTI_RS34905 and MYSTI_RS28360 and MYSTI_RS27970 and MYSTI_RS03810 and MYSTI_RS24125 and MYSTI_RS29035 and MYSTI_RS14100 | -
rxn01649_c0: Xanthosine:orthophosphate ribosyltransferase | Phosphate + Xanthosine <-> XAN + Ribose 1-phosphate | cytosol | 2.4.2.-, 2.4.2.1 | MYSTI_RS13080 and MYSTI_RS15350 | -
rxn01297_c0: hypoxanthine:NAD+ oxidoreductase | H2O + NAD + HYXN <-> NADH + H+ + XAN | cytosol | 1.17.1.4 | MYSTI_RS18005 | -
rxn01522_c0: xanthine:NAD+ oxidoreductase | H2O + NAD + XAN -> NADH + H+ + Urate | cytosol | 1.1.1.204, 1.17.1.4 | MYSTI_RS18005 | -
rxn01544_c0: XMP:pyrophosphate phosphoribosyltransferase | PRPP + XAN -> PPi + H+ + XMP | cytosol | 2.4.2.22, 2.4.2.8 | MYSTI_RS27555 | -
rxn01985_c0: Deoxyinosine:orthophosphate ribosyltransferase | Phosphate + Deoxyinosine <-> HYXN + deoxyribose-1-phosphate | cytosol | 2.4.2.1, 2.4.2.4 | MYSTI_RS13080 and MYSTI_RS15350 | -
rxn01137_c0: Adenosine aminohydrolase | H2O + H+ + Adenosine -> NH3 + Inosine | cytosol | 3.5.4.4 | MYSTI_RS08130 and MYSTI_RS09765 and MYSTI_RS17265 | -
rxn00095_c0: P1,P4-bis(5'-adenosyl)-tetraphosphate nucleotidebisphosphohydrolase | H2O + AppppA -> 2 ADP | cytosol | 3.6.1.41 | MYSTI_RS38490 | -
rxn03147_c0: 1-(5-Phosphoribosyl)-5-amino-4-carboxyimidazole:L-aspartate ligase (ADP-forming) | ATP + L-Aspartate + 5'-Phosphoribosyl-4-carboxy-5-aminoimidazole -> ADP + Phosphate + H+ + SAICAR | cytosol | 6.3.2.6 | MYSTI_RS11695 | -
rxn00515_c0: ATP:IDP phosphotransferase | ATP + IDP <-> ADP + ITP | cytosol | 2.7.4.6 | MYSTI_RS21940 | -
rxn00775_c0: ADPribose ribophosphohydrolase | H2O + ADPribose -> AMP + 2 H+ + ribose-5-phosphate | cytosol | 3.6.1.-, 3.6.1.13, 3.6.1.21 | MYSTI_RS11065 and MYSTI_RS14620 and MYSTI_RS15140 | -
rxn05231_c0: 2'-Deoxyadenosine 5'-diphosphate:oxidized-thioredoxin 2'-oxidoreductase | ADP + trdrd -> H2O + dADP + trdox | cytosol | 1.17.4.1 | MYSTI_RS27525 or MYSTI_RS27520 | -
rxn01127_c0: ATP:dAMP phosphotransferase | ATP + H+ + dAMP <-> ADP + dADP | cytosol | 2.7.4.11, 2.7.4.3 | MYSTI_RS22890 | -
rxn00839_c0: ATP:dADP phosphotransferase | ATP + dADP <-> ADP + dATP | cytosol | 2.7.4.6 | MYSTI_RS21940 | -
rxn00379_c0: ATP:sulfate adenylyltransferase | ATP + Sulfate <-> PPi + APS | cytosol | 2.7.7.4 | (MYSTI_RS22210 and MYSTI_RS13220) or (MYSTI_RS22205 and MYSTI_RS13215) | -
rxn00361_c0: ATP:adenylylsulfate 3'-phosphotransferase | ATP + APS <-> ADP + 3-phosphoadenylylsulfate + H+ | cytosol | 2.7.1.25 | MYSTI_RS22200 and MYSTI_RS19145 and MYSTI_RS13215 | -
rxn00303_c0: ATP:GTP 3'-diphosphotransferase | ATP + GTP <-> AMP + 2 H+ + Guanosine 5'-triphosphate,3'-diphosphate | cytosol | 2.7.6.5 | MYSTI_RS23515 | -
rxn00065_c0: ATP diphosphate-lyase (cyclizing; 3',5'-cyclic-AMP-forming) | ATP -> PPi + H+ + cAMP | cytosol | 4.6.1.1 | (MYSTI_RS25225 and MYSTI_RS14890 and MYSTI_RS04400 and MYSTI_RS15505 and MYSTI_RS30680 and MYSTI_RS31315 and MYSTI_RS41210 and MYSTI_RS35565 and MYSTI_RS19595 and MYSTI_RS18305 and MYSTI_RS18635 and MYSTI_RS33935 and MYSTI_RS15470 and MYSTI_RS14335 and MYSTI_RS39920 and MYSTI_RS04325 and MYSTI_RS22250 and MYSTI_RS14800 and MYSTI_RS03205 and MYSTI_RS17575 and MYSTI_RS00415 and MYSTI_RS24765 and MYSTI_RS36055 and MYSTI_RS19200 and MYSTI_RS06865 and MYSTI_RS10865 and MYSTI_RS12935) or (MYSTI_RS25225 and MYSTI_RS14890 and MYSTI_RS04400 and MYSTI_RS15505 and MYSTI_RS30680 and MYSTI_RS31315 and MYSTI_RS41210 and MYSTI_RS35565 and MYSTI_RS19595 and MYSTI_RS18305 and MYSTI_RS18635 and MYSTI_RS33935 and MYSTI_RS15470 and MYSTI_RS14335 and MYSTI_RS39920 and MYSTI_RS04325 and MYSTI_RS03205 and MYSTI_RS22250 and MYSTI_RS14800 and MYSTI_RS17575 and MYSTI_RS00415 and MYSTI_RS24765 and MYSTI_RS36055 and MYSTI_RS19200 and MYSTI_RS06865 and MYSTI_RS10865 and MYSTI_RS12935) | -
rxn05233_c0: 2'-Deoxyguanosine 5'-diphosphate:oxidized-thioredoxin 2'-oxidoreductase | GDP + trdrd -> H2O + dGDP + trdox | cytosol | 1.17.4.1 | MYSTI_RS27525 or MYSTI_RS27520 | -
rxn01509_c0: ATP:(d)GMP phosphotransferase | ATP + H+ + dGMP <-> ADP + dGDP | cytosol | 2.7.4.12, 2.7.4.8 | MYSTI_RS25590 | -
rxn01353_c0: ATP:dGDP phosphotransferase | ATP + dGDP <-> ADP + dGTP | cytosol | 2.7.4.6 | MYSTI_RS21940 | -
rxn01445_c0: 2'-Deoxyguanosine 5'-monophosphate phosphohydrolase | H2O + dGMP -> Phosphate + Deoxyguanosine | cytosol | 3.1.3.5 | MYSTI_RS30475 and MYSTI_RS29395 and MYSTI_RS29220 and MYSTI_RS34905 and MYSTI_RS28360 and MYSTI_RS27970 and MYSTI_RS24125 and MYSTI_RS03810 and MYSTI_RS29035 and MYSTI_RS14100 | -
rxn01444_c0: ATP:deoxyguanosine 5'-phosphotransferase | ATP + Deoxyguanosine <-> ADP + H+ + dGMP | cytosol | 2.7.1.113 | MYSTI_RS14735 and MYSTI_RS11565 and MYSTI_RS22830 | -
rxn01508_c0: ATP:deoxyadenosine 5'-phosphotransferase | ATP + Deoxyadenosine <-> ADP + H+ + dAMP | cytosol | 2.7.1.76 | MYSTI_RS14735 and MYSTI_RS11565 and MYSTI_RS22830 | -
rxn01507_c0: 2'-Deoxyadenosine 5'-monophosphate phosphohydrolase | H2O + dAMP -> Phosphate + Deoxyadenosine | cytosol | 3.1.3.5 | MYSTI_RS30475 and MYSTI_RS29220 and MYSTI_RS29395 and MYSTI_RS34905 and MYSTI_RS28360 and MYSTI_RS27970 and MYSTI_RS24125 and MYSTI_RS03810 and MYSTI_RS29035 and MYSTI_RS14100 | -
rxn01858_c0: Deoxyadenosine aminohydrolase | H2O + H+ + Deoxyadenosine -> NH3 + Deoxyinosine | cytosol | 3.5.4.4 | MYSTI_RS08130 and MYSTI_RS09765 and MYSTI_RS17265 | -